Sulfur metabolism - Pantoea ananatis LMG 20103
KEGG pathway pam00920
Organism: Pantoea ananatis LMG 20103 (Prokaryotes > Bacteria > Enterobacteria > Pantoea)
Derived from the reference map by orthology, which does not show that the pathway is active here.
Class: Metabolism > Energy metabolism

Assimilatory sulfate reduction, sulfate => H2S (module M00176, complete in this genome):
Step 1: Sulfate <=> Adenylyl sulfate. ATP + Sulfate <=> Diphosphate + Adenylyl sulfate (R00529, EC 2.7.7.4). Catalysed by sulfate adenylyltransferase subunit 1: cysN (PANA_3052); sulfate adenylyltransferase subunit 2: cysD (PANA_3053).
Step 2: Adenylyl sulfate => 3'-Phosphoadenylyl sulfate. ATP + Adenylyl sulfate <=> ADP + 3'-Phosphoadenylyl sulfate (R00509, EC 2.7.1.25). Catalysed by adenylylsulfate kinase: cysC (PANA_3051).
Step 3: 3'-Phosphoadenylyl sulfate => Sulfite. Thioredoxin + 3'-Phosphoadenylyl sulfate <=> Thioredoxin disulfide + Sulfite + Adenosine 3',5'-bisphosphate (R02021, EC 1.8.4.8). Catalysed by phosphoadenosine phosphosulfate reductase: cysH (PANA_3064).
Step 4: Sulfite <=> Hydrogen sulfide. Hydrogen sulfide + 3 NADP+ + 3 H2O <=> Sulfite + 3 NADPH + 3 H+ (R00858, EC 1.8.1.2). Catalysed by sulfite reductase (NADPH) flavoprotein alpha-component: cysJ (PANA_3066), cysJ (PANA_0417); sulfite reductase (NADPH) hemoprotein beta-component: cysI (PANA_3065).

Cysteine biosynthesis, serine => cysteine (module M00021, complete in this genome):
Step 1: L-Serine => O-Acetyl-L-serine. L-Serine + Acetyl-CoA <=> O-Acetyl-L-serine + CoA (R00586, EC 2.3.1.30). Catalysed by serine O-acetyltransferase: cysE (PANA_3877).
Step 2: O-Acetyl-L-serine + Hydrogen sulfide => L-Cysteine. O-Acetyl-L-serine + Hydrogen sulfide <=> L-Cysteine + Acetate (R00897, EC 2.5.1.47). Catalysed by cysteine synthase: cys11 (PANA_1004), cysK (PANA_2762).

Further reactions:
  3'-Phosphoadenylyl sulfate => Adenylyl sulfate. 3'-Phosphoadenylyl sulfate + H2O <=> Adenylyl sulfate + Orthophosphate (R00508, EC 3.1.3.7). Catalysed by 3'(2'), 5'-bisphosphate nucleotidase: cysQ (PANA_3516).
  O-Succinyl-L-homoserine + Hydrogen sulfide => Succinate + L-Homocysteine. O-Succinyl-L-homoserine + Hydrogen sulfide <=> L-Homocysteine + Succinate (R01288, EC 2.5.1.48). Catalysed by cystathionine gamma-synthase: metB (PANA_3849).
  Hydrogen sulfide => Polysulfide. n Hydrogen sulfide + n Quinone <=> Polysulfide + n Hydroquinone (R10152, EC 1.8.5.4). Catalysed by sulfide:quinone oxidoreductase: sqrdl (PANA_0342).
  Thiosulfate => Sulfite. Thiosulfate + Cyanide ion <=> Sulfite + Thiocyanate (R01931, EC 2.8.1.1). Catalysed by thiosulfate/3-mercaptopyruvate sulfurtransferase: sseA (PANA_2865); thiosulfate sulfurtransferase: glpE (PANA_3695).
  L-Homoserine => O-Succinyl-L-homoserine. Succinyl-CoA + L-Homoserine <=> CoA + O-Succinyl-L-homoserine (R01777, EC 2.3.1.46). Catalysed by homoserine O-succinyltransferase/O-acetyltransferase: metA (PANA_0232).
  Taurine => Sulfite. Taurine + 2-Oxoglutarate + Oxygen <=> Sulfite + Aminoacetaldehyde + Succinate + CO2 (R05320, EC 1.14.11.17). Catalysed by taurine dioxygenase: tauD (PANA_3643).
  Alkanesulfonate => Sulfite. Alkanesulfonate + Reduced FMN + Oxygen <=> Aldehyde + FMN + Sulfite + H2O (R07210, EC 1.14.14.5). Catalysed by FMN reductase: ssuE (PANA_1378); alkanesulfonate monooxygenase: ssuD (PANA_1376), ssuD1 (PANA_2244).
  Methanesulfonic acid => Sulfite. Methanesulfonic acid + Reduced FMN + Oxygen <=> FMN + Sulfite + H2O + Formaldehyde (R10206, EC 1.14.14.34, 1.14.14.5). Catalysed by FMN reductase: ssuE; alkanesulfonate monooxygenase: ssuD, ssuD1.

Other genes on the map:
  cysP (PANA_2772): CysP [K02048]
  sbp (PANA_3868): Sbp [K23163]
  cysU (PANA_2771): CysU [K02046]
  cysW (PANA_2770): CysW [K02047]
  cysA (PANA_2769): CysA [K02045; EC 7.3.2.3]
  tauA (PANA_3646): TauA [K15551]
  tauC (PANA_3644): TauC [K15552]
  tauB (PANA_3645): TauB [K10831; EC 7.6.2.7]
  ssuA (PANA_2242): SsuA [K15553]
  ssuA (PANA_1377): SsuA [K15553]
  ssuB (PANA_1375): SsuB [K15555; EC 7.6.2.14]

Modules complete in this genome:
  Cysteine biosynthesis, serine => cysteine (M00021)
  Assimilatory sulfate reduction, sulfate => H2S (M00176)
